EMBL GEMs Ruminococcus flavefaciens ATCC 19208: Butanoate metabolism
Organism: Ruminococcus flavefaciens ATCC 19208
3 reactions and 2 genes.
The model file names no subsystems; reactions are grouped by the subsystem or pathway that their identifiers have in BiGG, VMH, KEGG or MetaCyc, so a group may be only a fragment of its pathway.

1. Butyrate kinase (BUTKr), EC 2.7.2.7
   ATP + Butyrate (n-C4:0) => ADP + Butanoyl phosphate  (cytosol)

2. Phosphate butyryltransferase (PBUTT), EC 2.3.1.19
   Butanoyl-CoA + Phosphate <=> CoA + Butanoyl phosphate  (cytosol)
   Genes: pta

3. HCO3 equilibration reaction (HCO3E), EC 4.2.1.1
   CO2 + H2O <=> H+ + Bicarbonate  (cytosol)
   Genes: L870_RS0111520 (can also be spontaneous)